Butanoate metabolism in alpha proteobacterium HIMB5
Subsystem of Path2Models BMID000000142734, a genome-scale metabolic model of alpha proteobacterium HIMB5. It holds 12 reactions and 17 genes.
The model assigns no subsystems; reactions are grouped by the KEGG pathway of their KEGG reaction, so a group may be only a fragment of its pathway. Arrows are two-way because the pipeline did not curate directions.

1. Acetyl-CoA:acetyl-CoA C-acetyltransferase (MNXR341_i), EC 2.3.1.16, 2.3.1.9
   CoA + acetoacetyl-CoA(4-) <-> 2 acetyl-CoA(4-)  (intracellular)
   Genes: HIMB5_00012860
   KEGG R00238

2. Acetyl-CoA:formate C-acetyltransferase (MNXR4175_i), EC 1.97.1.4, 2.3.1.54
   CoA + pyruvate <-> acetyl-CoA(4-) + formate  (intracellular)
   Genes: HIMB5_00000210 or HIMB5_00011200 or HIMB5_00011210 or HIMB5_00012840 or HIMB5_00012850
   KEGG R00212

3. pyruvate:ferredoxin 2-oxidoreductase (CoA-acetylating) (MNXR56605_i), EC 1.2.7.-, 1.2.7.1
   H(+) + CO(2) + reduced ferredoxin + acetyl-CoA(4-) <-> CoA + oxidized ferredoxin + pyruvate  (intracellular)
   Genes: HIMB5_00000210 or HIMB5_00011200 or HIMB5_00011210 or HIMB5_00012840 or HIMB5_00012850
   KEGG R01196

4. pyruvate:pyruvate acetaldehydetransferase (decarboxylating) (MNXR392_i), EC 2.2.1.6, 4.1.3.18
   H(+) + 2 pyruvate <-> CO(2) + 2-acetyllactate  (intracellular)
   Genes: HIMB5_00010230 or HIMB5_00010240
   KEGG R00006, R00226

5. (R)-Malate:NAD+ oxidoreductase (decarboxylating) (MNXR3382_i), EC 1.1.1.83
   (R)-malate(2-) + NAD(+) <-> NADH(2-) + CO(2) + pyruvate  (intracellular)
   Genes: HIMB5_00008630
   KEGG R00215

6. (S)-3-Hydroxybutanoyl-CoA:NAD+ oxidoreductase (MNXR2899_i), EC 1.1.1.157, 1.1.1.211, 1.1.1.35
   H(+) + NADH(2-) + acetoacetyl-CoA(4-) <-> (S)-3-hydroxybutanoyl-CoA(4-) + NAD(+)  (intracellular)
   Genes: HIMB5_00009720
   KEGG R01975

7. (S)-3-Hydroxybutanoyl-CoA:NADP+ oxidoreductase (MNXR5688_i), EC 1.1.1.157, 1.1.1.35
   H(+) + acetoacetyl-CoA(4-) + NADPH <-> (S)-3-hydroxybutanoyl-CoA(4-) + NADP(+)  (intracellular)
   Genes: HIMB5_00009720
   KEGG R01976

8. Succinate-semialdehyde:NADP+ oxidoreductase (MNXR4910_i), EC 1.2.1.16, 1.2.1.79
   2 H(+) + succinate(2-) + NADPH <-> 4-oxobutanoate + H2O + NADP(+)  (intracellular)
   Genes: HIMB5_00003570
   KEGG R00714

9. Succinate-semialdehyde:NAD+ oxidoreductase (MNXR4909_i), EC 1.2.1.16, 1.2.1.24
   2 H(+) + NADH(2-) + succinate(2-) <-> 4-oxobutanoate + H2O + NAD(+)  (intracellular)
   Genes: HIMB5_00003570
   KEGG R00713

10. (R)-3-Hydroxybutanoate:NAD+ oxidoreductase (MNXR943_i), EC 1.1.1.30
   (R)-3-hydroxybutanoate + NAD(+) <-> H(+) + NADH(2-) + acetoacetate  (intracellular)
   Genes: HIMB5_00003670
   KEGG R01361

11. Succinate:ubiquinone oxidoreductase (MNXR35686_i), EC 1.3.5.1
   succinate(2-) + Ubiquinone <-> Ubiquinol + fumarate(2-)  (intracellular)
   Genes: HIMB5_00000110 or HIMB5_00000120 or HIMB5_00000130 or HIMB5_00000140
   KEGG R02164

12. Maleate cis-trans-isomerase (MNXR3385_i), EC 5.2.1.1
   fumarate(2-) <-> maleate(2-)  (intracellular)
   Genes: HIMB5_00009780
   KEGG R01087

Genes: HIMB5_00009720, HIMB5_00012860, HIMB5_00003670, HIMB5_00003570, HIMB5_00010230, HIMB5_00010240, HIMB5_00008630, HIMB5_00009780, HIMB5_00000210, HIMB5_00011200, HIMB5_00011210, HIMB5_00012840, HIMB5_00012850, HIMB5_00000110, HIMB5_00000120, HIMB5_00000130, HIMB5_00000140